Organism: Escherichia coli
Category: Metabolite Pathway / Metabolic

Description
Phospholipids are membrane components in E. coli. The major phospholipids of E. coli are phosphatidylethanolamine, phosphatidylglycerol, and cardiolipin. All phospholipids contain sn-glycerol-3-phosphate esterified with fatty acids at the sn-1 and sn-2 positions. The reaction starts from a glycerone phosphate (dihydroxyacetone phosphate) produced in glycolysis. The glycerone phosphate is transformed into an sn-glycerol 3-phosphate (glycerol 3 phosphate) by NADPH-driven glycerol-3-phosphate dehydrogenase. sn-Glycerol 3-phosphate is transformed to a 1-acyl-sn-glycerol 3-phosphate (lysophosphatidic acid). This can be achieved by an sn-glycerol-3-phosphate acyltransferase that interacts either with a long-chain acyl-CoA or with an acyl-[acp]. The 1-acyl-sn-glycerol 3-phosphate is transformed into a 1,2-diacyl-sn-glycerol 3-phosphate (phosphatidic acid) through a 1-acylglycerol-3-phosphate O-acyltransferase. This compound is then converted into a CPD-diacylglycerol through a CTP phosphatidate cytididyltransferase. CPD-diacylglycerol can be transformed either into an L-1-phosphatidylserine or an L-1-phosphatidylglycerol-phosphate through a phosphatidylserine synthase or a phosphatidylglycerophosphate synthase, respectively. The L-1-phosphatidylserine transforms into L-1-phosphatidylethanolamine through a phosphatidylserine decarboxylase. On the other hand, L-1-phosphatidylglycerol-phosphate gets transformed into an L-1-phosphatidyl-glycerol through a phosphatidylglycerophosphatase. These 2 products combine to produce a cardiolipin and an ethanolamine. The L-1 phosphatidyl-glycerol can also interact with cardiolipin synthase resulting in a glycerol and a cardiolipin.

Steps
1. Dihydroxyacetone phosphate + Hydrogen Ion + NADPH => NADP + Glycerol 3-phosphate; catalysed by glycerol-3-phosphate dehydrogenase (aerobic) (gpsA); EC 1.1.1.94
2. Acyl carrier protein (acpP) + Glycerol 3-phosphate => Acyl carrier protein (acpP) + LPA(18:1(9Z)/0:0); catalysed by Glycerol-3-phosphate acyltransferase (plsB)
3. LPA(18:1(9Z)/0:0) + Stearoyl-CoA => Coenzyme A + DG(19:1(9Z)/18:1(9Z)/0:0); catalysed by 1-acyl-sn-glycerol-3-phosphate acyltransferase (plsC)
4. Cytidine triphosphate + Hydrogen Ion + DG(19:1(9Z)/18:1(9Z)/0:0) => CDP-DG(19:1(9Z)/18:1(9Z)) + Pyrophosphate; catalysed by Phosphatidate cytidylyltransferase (cdsA)
5. CDP-DG(19:1(9Z)/18:1(9Z)) + Glycerol 3-phosphate => Cytidine monophosphate + Hydrogen Ion + PGP(18:1(9Z)/18:1(9Z)); catalysed by CDP-diacylglycerol--glycerol-3-phosphate 3-phosphatidyltransferase (pgsA)
6. CDP-DG(19:1(9Z)/18:1(9Z)) + L-Serine => Cytidine monophosphate + Hydrogen Ion + PS(19:iso/18:1(9Z)); catalysed by CDP-diacylglycerol--serine O-phosphatidyltransferase (pssA)
7. Acyl carrier protein (acpP) + LPA(18:1(9Z)/0:0) => Acyl carrier protein (acpP) + DG(19:1(9Z)/18:1(9Z)/0:0); catalysed by 1-acyl-sn-glycerol-3-phosphate acyltransferase (plsC)
8. Octadecenoyl-CoA (N-C18:1CoA) + Glycerol 3-phosphate => Coenzyme A + LPA(18:1(9Z)/0:0); catalysed by Glycerol-3-phosphate acyltransferase (plsB)
9. Hydrogen ion + PS(16:1(9Z)/16:0) => PE(16:1(9Z)/16:0) + Carbon dioxide; catalysed by Phosphatidylserine decarboxylase proenzyme (psd)
10. PGP(16:1(9Z)/16:1(9Z)) + Water => PG(16:1(9Z)/16:1(9Z)) + Phosphate; catalysed by phosphatidylglycerophosphatase (pgpB, pgpA)
11. PE(16:1(9Z)/16:0) + PG(16:1(9Z)/16:1(9Z)) => Ethanolamine + CL(16:0/16:1(9Z)/16:1(9Z)/16:1(9Z)); catalysed by cardiolipin synthase c (clsC)

Linked pathways
glycolysis and pyruvate dehydrogenase (SMP00807)

Proteins
1-acyl-sn-glycerol-3-phosphate acyltransferase (plsC, P26647); Glycerol-3-phosphate dehydrogenase [NAD(P)+] (gpsA, P0A6S7); Phosphatidylglycerophosphatase A (pgpA, P18200); CDP-diacylglycerol--serine O-phosphatidyltransferase (pssA, P23830); Acyl carrier protein (acpP, P0A6A8); Glycerol-3-phosphate acyltransferase (plsB, P0A7A7); CDP-diacylglycerol--glycerol-3-phosphate 3-phosphatidyltransferase (pgsA, P0ABF8); cardiolipin synthase c (clsC, P75919); Phosphatidate cytidylyltransferase (cdsA, P0ABG1); Phosphatidylserine decarboxylase proenzyme (psd, P0A8K1); Phosphatidylglycerophosphatase B (pgpB, P0A924)

Metabolites
CDP-DG(19:1(9Z)/18:1(9Z)); CL(16:0/16:1(9Z)/16:1(9Z)/16:1(9Z)); Carbon dioxide; Coenzyme A; Cytidine monophosphate; Cytidine triphosphate; DG(19:1(9Z)/18:1(9Z)/0:0); Dihydroxyacetone phosphate; Ethanolamine; Glycerol 3-phosphate; Hydrogen Ion; Hydrogen ion; L-Serine; LPA(18:1(9Z)/0:0); NADP; NADPH; Octadecenoyl-CoA (N-C18:1CoA); PE(16:1(9Z)/16:0); PG(16:1(9Z)/16:1(9Z)); PGP(16:1(9Z)/16:1(9Z)); PGP(18:1(9Z)/18:1(9Z)); PS(16:1(9Z)/16:0); PS(19:iso/18:1(9Z)); Phosphate; Pyrophosphate; Stearoyl-CoA; Water

References
PMID 26443744, PMID 8041620, PMID 9278503, PMID 16738553, PMID 10074094, PMID 6251087, PMID 6997313, PMID 1557036, PMID 2995358, PMID 2002065, PMID 9205837, PMID 3042771, PMID 7610040, PMID 3003065, PMID 8195097, PMID 9097040, PMID 2846511, PMID 8940025

Pathway: Phospholipid Biosynthesis CL(16:0/16:1(9Z)/16:1(9Z)/16:1(9Z)) (SMP0001327, PW001311)